MDAMB_231 (SysBioChalmers/EnzymeConstrained_humanModels): Transport reactions (part 2 of 10)
Organism: Homo sapiens
1830 reactions and 348 genes.

172. HMR_5333
   histidine [extracellular] + Na+ [extracellular] -> histidine [cytosol] + Na+ [cytosol]
   Genes: SLC38A2 or SLC38A4 or SLC6A14
   Evidence: PMID 10823827, 12845534

173. HMR_5585
   histidine [cytosol] + ornithine [extracellular] <-> histidine [extracellular] + ornithine [cytosol]
   Genes: SLC7A6 or SLC7A5
   Evidence: PMID 14770309, 14770310

174. HMR_5586
   citrulline [cytosol] + histidine [extracellular] <-> citrulline [extracellular] + histidine [cytosol]
   Genes: SLC7A6 or SLC7A5
   Evidence: PMID 14770309, 14770310

175. HMR_4849
   citrulline [cytosol] <-> citrulline [extracellular]
   Genes: SLC7A2
   Evidence: PMID 14770310, 11004451, 15465786, 16082501, 17466261, 7718542, 10049700, 10072483, 10391915, 10574970, 11311135, 11389679, 11557028, 11564694, 11742812, 11827462, 12117417, 12824232, 14574404, 7690540, 9751058, 9759917, 12883891, 16288981, 1904693, 4424190, 6432599, 9868191

176. HMR_5581
   citrulline [cytosol] + lysine [extracellular] <-> citrulline [extracellular] + lysine [cytosol]
   Genes: SLC7A6 or SLC7A5
   Evidence: PMID 14770309, 14770310

177. HMR_5827
   glycine [extracellular] + lysine [cytosol] + Na+ [extracellular] -> glycine [cytosol] + lysine [extracellular] + Na+ [cytosol]
   Genes: SLC7A6
   Evidence: PMID 14770309, 14770310

178. HMR_5460
   glycine [cytosol] + serine [extracellular] <-> glycine [extracellular] + serine [cytosol]
   Genes: SLC7A5 or SLC3A2
   Evidence: PMID 14770309, 14770310

179. HMR_5076
   glycine [extracellular] -> glycine [cytosol]
   Genes: SLC7A2 or SLC7A5 or SLC36A1 or SLC7A1 or SLC43A1 or SLC7A7 or SLC43A2
   Evidence: PMID 12930836, 16288981, 911815, 10049700, 10574970, 11389679, 11557028, 11564694, 12824232, 14574404

180. HMR_5461
   glycine [cytosol] + methionine [extracellular] <-> glycine [extracellular] + methionine [cytosol]
   Genes: SLC7A5
   Evidence: PMID 14770309, 14770310

181. HMR_5320
   glycine [extracellular] + Na+ [extracellular] -> glycine [cytosol] + Na+ [cytosol]
   Genes: SLC38A1 or SLC38A2 or SLC38A4 or SLC6A14
   Evidence: PMID 12845534, 10823827, 11452978, 15632147

182. HMR_5462
   glycine [cytosol] + tryptophan [extracellular] <-> glycine [extracellular] + tryptophan [cytosol]
   Genes: SLC7A5
   Evidence: PMID 14770309, 14770310

183. HMR_5463
   glycine [cytosol] + phenylalanine [extracellular] <-> glycine [extracellular] + phenylalanine [cytosol]
   Genes: SLC7A5
   Evidence: PMID 14770309, 14770310

184. HMR_5464
   glycine [cytosol] + tyrosine [extracellular] <-> glycine [extracellular] + tyrosine [cytosol]
   Genes: SLC7A5
   Evidence: PMID 14770309, 14770310

185. HMR_5466
   glycine [cytosol] + leucine [extracellular] <-> glycine [extracellular] + leucine [cytosol]
   Genes: SLC7A5
   Evidence: PMID 14770309, 14770310

186. HMR_5467
   glycine [cytosol] + proline [extracellular] <-> glycine [extracellular] + proline [cytosol]
   Genes: SLC7A5
   Evidence: PMID 14770309, 14770310

187. HMR_5469
   glycine [cytosol] + valine [extracellular] <-> glycine [extracellular] + valine [cytosol]
   Genes: SLC7A5
   Evidence: PMID 14770309, 14770310

188. HMR_5470
   glycine [cytosol] + threonine [extracellular] <-> glycine [extracellular] + threonine [cytosol]
   Genes: SLC7A5 or SLC3A2
   Evidence: PMID 14770309, 14770310

189. HMR_5471
   glycine [cytosol] + homoserine [extracellular] <-> glycine [extracellular] + homoserine [cytosol]
   Genes: SLC7A5
   Evidence: PMID 14770309, 14770310

190. HMR_5472
   glycine [cytosol] + isoleucine [extracellular] <-> glycine [extracellular] + isoleucine [cytosol]
   Genes: SLC7A5
   Evidence: PMID 14770309, 14770310

191. HMR_5588
   glutamine [cytosol] + glycine [extracellular] + Na+ [extracellular] -> glutamine [extracellular] + glycine [cytosol] + Na+ [cytosol]
   Genes: SLC7A6 or SLC7A5
   Evidence: PMID 14770309, 14770310

192. HMR_5493
   glutamine [cytosol] + leucine [extracellular] <-> glutamine [extracellular] + leucine [cytosol]
   Genes: SLC7A5
   Evidence: PMID 14770309, 14770310

193. HMR_5494
   glutamine [cytosol] + proline [extracellular] <-> glutamine [extracellular] + proline [cytosol]
   Genes: SLC7A5
   Evidence: PMID 14770309, 14770310

194. HMR_5496
   glutamine [cytosol] + valine [extracellular] <-> glutamine [extracellular] + valine [cytosol]
   Genes: SLC7A5
   Evidence: PMID 14770309, 14770310

195. HMR_5497
   glutamine [cytosol] + threonine [extracellular] <-> glutamine [extracellular] + threonine [cytosol]
   Genes: SLC7A5 or SLC3A2
   Evidence: PMID 14770309, 14770310

196. HMR_5498
   glutamine [cytosol] + homoserine [extracellular] <-> glutamine [extracellular] + homoserine [cytosol]
   Genes: SLC7A5
   Evidence: PMID 14770309, 14770310

197. HMR_5499
   glutamine [cytosol] + isoleucine [extracellular] <-> glutamine [extracellular] + isoleucine [cytosol]
   Genes: SLC7A5
   Evidence: PMID 14770309, 14770310

198. HMR_5617
   glutamine [extracellular] + glycine [cytosol] + Na+ [extracellular] -> glutamine [cytosol] + glycine [extracellular] + Na+ [cytosol]
   Genes: SLC7A6 or SLC7A5
   Evidence: PMID 14770309, 14770310

199. HMR_5634
   glutamine [cytosol] + Na+ [extracellular] + serine [extracellular] -> glutamine [extracellular] + Na+ [cytosol] + serine [cytosol]
   Genes: SLC7A6 or SLC1A5
   Evidence: PMID 14770309, 14770310

200. HMR_5619
   glutamine [extracellular] + Na+ [extracellular] + serine [cytosol] -> glutamine [cytosol] + Na+ [cytosol] + serine [extracellular]
   Genes: SLC7A6 or SLC1A5
   Evidence: PMID 14770309, 14770310

201. HMR_5649
   glutamine [cytosol] + methionine [extracellular] + Na+ [extracellular] -> glutamine [extracellular] + methionine [cytosol] + Na+ [cytosol]
   Genes: SLC7A6 or SLC7A5
   Evidence: PMID 14770309, 14770310

202. HMR_5620
   glutamine [extracellular] + methionine [cytosol] + Na+ [extracellular] -> glutamine [cytosol] + methionine [extracellular] + Na+ [cytosol]
   Genes: SLC7A6 or SLC7A5
   Evidence: PMID 14770309, 14770310

203. HMR_5664
   glutamine [cytosol] + Na+ [extracellular] + tryptophan [extracellular] -> glutamine [extracellular] + Na+ [cytosol] + tryptophan [cytosol]
   Genes: SLC7A6 or SLC7A5
   Evidence: PMID 14770309, 14770310

204. HMR_5621
   glutamine [extracellular] + Na+ [extracellular] + tryptophan [cytosol] -> glutamine [cytosol] + Na+ [cytosol] + tryptophan [extracellular]
   Genes: SLC7A6 or SLC7A5
   Evidence: PMID 14770309, 14770310

205. HMR_5679
   glutamine [cytosol] + Na+ [extracellular] + phenylalanine [extracellular] -> glutamine [extracellular] + Na+ [cytosol] + phenylalanine [cytosol]
   Genes: SLC7A6
   Evidence: PMID 14770309, 14770310

206. HMR_5622
   glutamine [extracellular] + Na+ [extracellular] + phenylalanine [cytosol] -> glutamine [cytosol] + Na+ [cytosol] + phenylalanine [extracellular]
   Genes: SLC7A6 or SLC7A5
   Evidence: PMID 14770309, 14770310

207. HMR_5694
   glutamine [cytosol] + Na+ [extracellular] + tyrosine [extracellular] -> glutamine [extracellular] + Na+ [cytosol] + tyrosine [cytosol]
   Genes: SLC7A6
   Evidence: PMID 14770309, 14770310

208. HMR_5623
   glutamine [extracellular] + Na+ [extracellular] + tyrosine [cytosol] -> glutamine [cytosol] + Na+ [cytosol] + tyrosine [extracellular]
   Genes: SLC7A6 or SLC7A5
   Evidence: PMID 14770309, 14770310

209. HMR_5709
   cysteine [extracellular] + glutamine [cytosol] + Na+ [extracellular] -> cysteine [cytosol] + glutamine [extracellular] + Na+ [cytosol]
   Genes: SLC7A6 or SLC1A5 or SLC1A4
   Evidence: PMID 14770309, 14770310

210. HMR_5553
   cysteine [cytosol] + valine [extracellular] <-> cysteine [extracellular] + valine [cytosol]
   Genes: SLC7A5
   Evidence: PMID 14770309, 14770310

211. HMR_5554
   cysteine [cytosol] + threonine [extracellular] <-> cysteine [extracellular] + threonine [cytosol]
   Genes: SLC7A5
   Evidence: PMID 14770309, 14770310

212. HMR_5555
   cysteine [cytosol] + homoserine [extracellular] <-> cysteine [extracellular] + homoserine [cytosol]
   Genes: SLC7A5
   Evidence: PMID 14770309, 14770310

213. HMR_5556
   cysteine [cytosol] + isoleucine [extracellular] <-> cysteine [extracellular] + isoleucine [cytosol]
   Genes: SLC7A5
   Evidence: PMID 14770309, 14770310

214. HMR_5707
   cysteine [extracellular] + glycine [cytosol] + Na+ [extracellular] -> cysteine [cytosol] + glycine [extracellular] + Na+ [cytosol]
   Genes: SLC7A6
   Evidence: PMID 14770309, 14770310

215. HMR_5594
   cysteine [cytosol] + glycine [extracellular] + Na+ [extracellular] -> cysteine [extracellular] + glycine [cytosol] + Na+ [cytosol]
   Genes: SLC7A6 or SLC7A5
   Evidence: PMID 14770309, 14770310

216. HMR_5710
   cysteine [extracellular] + Na+ [extracellular] + serine [cytosol] -> cysteine [cytosol] + Na+ [cytosol] + serine [extracellular]
   Genes: SLC7A6 or SLC1A5 or SLC1A4
   Evidence: PMID 14770309, 14770310

217. HMR_5624
   cysteine [cytosol] + glutamine [extracellular] + Na+ [extracellular] -> cysteine [extracellular] + glutamine [cytosol] + Na+ [cytosol]
   Genes: SLC7A6 or SLC1A5
   Evidence: PMID 14770309, 14770310

218. HMR_5711
   cysteine [extracellular] + methionine [cytosol] + Na+ [extracellular] -> cysteine [cytosol] + methionine [extracellular] + Na+ [cytosol]
   Genes: SLC7A6
   Evidence: PMID 14770309, 14770310

219. HMR_5639
   cysteine [cytosol] + Na+ [extracellular] + serine [extracellular] -> cysteine [extracellular] + Na+ [cytosol] + serine [cytosol]
   Genes: SLC7A6 or SLC1A5 or SLC1A4
   Evidence: PMID 14770309, 14770310

220. HMR_5712
   cysteine [extracellular] + Na+ [extracellular] + tryptophan [cytosol] -> cysteine [cytosol] + Na+ [cytosol] + tryptophan [extracellular]
   Genes: SLC7A6
   Evidence: PMID 14770309, 14770310

221. HMR_5654
   cysteine [cytosol] + methionine [extracellular] + Na+ [extracellular] -> cysteine [extracellular] + methionine [cytosol] + Na+ [cytosol]
   Genes: SLC7A6 or SLC7A5
   Evidence: PMID 14770309, 14770310

222. HMR_5713
   cysteine [extracellular] + Na+ [extracellular] + phenylalanine [cytosol] -> cysteine [cytosol] + Na+ [cytosol] + phenylalanine [extracellular]
   Genes: SLC7A6
   Evidence: PMID 14770309, 14770310

223. HMR_5669
   cysteine [cytosol] + Na+ [extracellular] + tryptophan [extracellular] -> cysteine [extracellular] + Na+ [cytosol] + tryptophan [cytosol]
   Genes: SLC7A6 or SLC7A5
   Evidence: PMID 14770309, 14770310

224. HMR_5714
   cysteine [extracellular] + Na+ [extracellular] + tyrosine [cytosol] -> cysteine [cytosol] + Na+ [cytosol] + tyrosine [extracellular]
   Genes: SLC7A6
   Evidence: PMID 14770309, 14770310

225. HMR_5684
   cysteine [cytosol] + Na+ [extracellular] + phenylalanine [extracellular] -> cysteine [extracellular] + Na+ [cytosol] + phenylalanine [cytosol]
   Genes: SLC7A6
   Evidence: PMID 14770309, 14770310

226. HMR_5715
   cysteine [extracellular] + leucine [cytosol] + Na+ [extracellular] -> cysteine [cytosol] + leucine [extracellular] + Na+ [cytosol]
   Genes: SLC7A6
   Evidence: PMID 14770309, 14770310

227. HMR_5699
   cysteine [cytosol] + Na+ [extracellular] + tyrosine [extracellular] -> cysteine [extracellular] + Na+ [cytosol] + tyrosine [cytosol]
   Genes: SLC7A6
   Evidence: PMID 14770309, 14770310

228. HMR_5716
   cysteine [extracellular] + Na+ [extracellular] + proline [cytosol] -> cysteine [cytosol] + Na+ [cytosol] + proline [extracellular]
   Genes: SLC7A6
   Evidence: PMID 14770309, 14770310

229. HMR_5730
   cysteine [cytosol] + leucine [extracellular] + Na+ [extracellular] -> cysteine [extracellular] + leucine [cytosol] + Na+ [cytosol]
   Genes: SLC7A6
   Evidence: PMID 14770309, 14770310

230. HMR_5718
   cysteine [extracellular] + Na+ [extracellular] + valine [cytosol] -> cysteine [cytosol] + Na+ [cytosol] + valine [extracellular]
   Genes: SLC7A6
   Evidence: PMID 14770309, 14770310

231. HMR_5745
   cysteine [cytosol] + Na+ [extracellular] + proline [extracellular] -> cysteine [extracellular] + Na+ [cytosol] + proline [cytosol]
   Genes: SLC7A6
   Evidence: PMID 14770309, 14770310

232. HMR_5719
   cysteine [extracellular] + Na+ [extracellular] + threonine [cytosol] -> cysteine [cytosol] + Na+ [cytosol] + threonine [extracellular]
   Genes: SLC7A6 or SLC1A5 or SLC1A4 or SLC7A11
   Evidence: PMID 14770309, 14770310

233. HMR_5775
   cysteine [cytosol] + Na+ [extracellular] + valine [extracellular] -> cysteine [extracellular] + Na+ [cytosol] + valine [cytosol]
   Genes: SLC7A6
   Evidence: PMID 14770309, 14770310

234. HMR_5720
   cysteine [extracellular] + homoserine [cytosol] + Na+ [extracellular] -> cysteine [cytosol] + homoserine [extracellular] + Na+ [cytosol]
   Genes: SLC7A6
   Evidence: PMID 14770309, 14770310

235. HMR_5790
   cysteine [cytosol] + Na+ [extracellular] + threonine [extracellular] -> cysteine [extracellular] + Na+ [cytosol] + threonine [cytosol]
   Genes: SLC7A6 or SLC1A5 or SLC1A4
   Evidence: PMID 14770309, 14770310

236. HMR_5721
   cysteine [extracellular] + isoleucine [cytosol] + Na+ [extracellular] -> cysteine [cytosol] + isoleucine [extracellular] + Na+ [cytosol]
   Genes: SLC7A6
   Evidence: PMID 14770309, 14770310

237. HMR_5805
   cysteine [cytosol] + homoserine [extracellular] + Na+ [extracellular] -> cysteine [extracellular] + homoserine [cytosol] + Na+ [cytosol]
   Genes: SLC7A6
   Evidence: PMID 14770309, 14770310

238. HMR_5867
   cysteine [extracellular] + lysine [cytosol] + Na+ [extracellular] -> cysteine [cytosol] + lysine [extracellular] + Na+ [cytosol]
   Genes: SLC7A6
   Evidence: PMID 14770309, 14770310

239. HMR_5820
   cysteine [cytosol] + isoleucine [extracellular] + Na+ [extracellular] -> cysteine [extracellular] + isoleucine [cytosol] + Na+ [cytosol]
   Genes: SLC7A6
   Evidence: PMID 14770309, 14770310

240. HMR_5868
   arginine [cytosol] + cysteine [extracellular] + Na+ [extracellular] -> arginine [extracellular] + cysteine [cytosol] + Na+ [cytosol]
   Genes: SLC7A6
   Evidence: PMID 14770309, 14770310

241. Transport of L-Cysteine with Symport of Sodium And Antiport of Proton by Snat5 Transporter
   cysteine [extracellular] + H+ [cytosol] + Na+ [extracellular] <-> cysteine [cytosol] + H+ [extracellular] + Na+ [cytosol]
   Genes: SLC38A5
   Evidence: PMID 12845534, 18195088

242. HMR_5869
   cysteine [extracellular] + Na+ [extracellular] + ornithine [cytosol] -> cysteine [cytosol] + Na+ [cytosol] + ornithine [extracellular]
   Genes: SLC7A6
   Evidence: PMID 14770309, 14770310

243. HMR_5094
   ornithine [extracellular] -> ornithine [cytosol]
   Genes: SLC7A2 or SLC38A4 or SLC7A1
   Evidence: PMID 14770310, 11004451, 15465786, 16082501, 17466261, 7718542, 10049700, 10072483, 10391915, 10574970, 11311135, 11389679, 11557028, 11564694, 11742812, 11827462, 12117417, 12824232, 14574404, 7690540, 9751058, 9759917, 12883891, 16288981, 1904693, 4424190, 6432599, 9868191

244. HMR_5829
   glycine [extracellular] + Na+ [extracellular] + ornithine [cytosol] -> glycine [cytosol] + Na+ [cytosol] + ornithine [extracellular]
   Genes: SLC7A6
   Evidence: PMID 14770309, 14770310

245. HMR_5632
   glycine [cytosol] + Na+ [extracellular] + serine [extracellular] -> glycine [extracellular] + Na+ [cytosol] + serine [cytosol]
   Genes: SLC7A6 or SLC7A5
   Evidence: PMID 14770309, 14770310

246. HMR_5589
   glycine [extracellular] + Na+ [extracellular] + serine [cytosol] -> glycine [cytosol] + Na+ [cytosol] + serine [extracellular]
   Genes: SLC7A6 or SLC7A5
   Evidence: PMID 14770309, 14770310

247. HMR_5647
   glycine [cytosol] + methionine [extracellular] + Na+ [extracellular] -> glycine [extracellular] + methionine [cytosol] + Na+ [cytosol]
   Genes: SLC7A6 or SLC7A5
   Evidence: PMID 14770309, 14770310

248. HMR_5590
   glycine [extracellular] + methionine [cytosol] + Na+ [extracellular] -> glycine [cytosol] + methionine [extracellular] + Na+ [cytosol]
   Genes: SLC7A6 or SLC7A5
   Evidence: PMID 14770309, 14770310

249. HMR_5662
   glycine [cytosol] + Na+ [extracellular] + tryptophan [extracellular] -> glycine [extracellular] + Na+ [cytosol] + tryptophan [cytosol]
   Genes: SLC7A6 or SLC7A5
   Evidence: PMID 14770309, 14770310

250. HMR_5591
   glycine [extracellular] + Na+ [extracellular] + tryptophan [cytosol] -> glycine [cytosol] + Na+ [cytosol] + tryptophan [extracellular]
   Genes: SLC7A6 or SLC7A5
   Evidence: PMID 14770309, 14770310

251. HMR_5677
   glycine [cytosol] + Na+ [extracellular] + phenylalanine [extracellular] -> glycine [extracellular] + Na+ [cytosol] + phenylalanine [cytosol]
   Genes: SLC7A6
   Evidence: PMID 14770309, 14770310

252. HMR_5592
   glycine [extracellular] + Na+ [extracellular] + phenylalanine [cytosol] -> glycine [cytosol] + Na+ [cytosol] + phenylalanine [extracellular]
   Genes: SLC7A6 or SLC7A5
   Evidence: PMID 14770309, 14770310

253. HMR_5692
   glycine [cytosol] + Na+ [extracellular] + tyrosine [extracellular] -> glycine [extracellular] + Na+ [cytosol] + tyrosine [cytosol]
   Genes: SLC7A6
   Evidence: PMID 14770309, 14770310

254. HMR_5593
   glycine [extracellular] + Na+ [extracellular] + tyrosine [cytosol] -> glycine [cytosol] + Na+ [cytosol] + tyrosine [extracellular]
   Genes: SLC7A6 or SLC7A5
   Evidence: PMID 14770309, 14770310

255. HMR_5722
   glycine [cytosol] + leucine [extracellular] + Na+ [extracellular] -> glycine [extracellular] + leucine [cytosol] + Na+ [cytosol]
   Genes: SLC7A6
   Evidence: PMID 14770309, 14770310

256. HMR_5595
   glycine [extracellular] + leucine [cytosol] + Na+ [extracellular] -> glycine [cytosol] + leucine [extracellular] + Na+ [cytosol]
   Genes: SLC7A6 or SLC7A5
   Evidence: PMID 14770309, 14770310

257. HMR_5737
   glycine [cytosol] + Na+ [extracellular] + proline [extracellular] -> glycine [extracellular] + Na+ [cytosol] + proline [cytosol]
   Genes: SLC7A6
   Evidence: PMID 14770309, 14770310

258. HMR_5596
   glycine [extracellular] + Na+ [extracellular] + proline [cytosol] -> glycine [cytosol] + Na+ [cytosol] + proline [extracellular]
   Genes: SLC7A6 or SLC7A5
   Evidence: PMID 14770309, 14770310

259. HMR_5767
   glycine [cytosol] + Na+ [extracellular] + valine [extracellular] -> glycine [extracellular] + Na+ [cytosol] + valine [cytosol]
   Genes: SLC7A6
   Evidence: PMID 14770309, 14770310

260. HMR_5598
   glycine [extracellular] + Na+ [extracellular] + valine [cytosol] -> glycine [cytosol] + Na+ [cytosol] + valine [extracellular]
   Genes: SLC7A6 or SLC7A5
   Evidence: PMID 14770309, 14770310

261. HMR_5782
   glycine [cytosol] + Na+ [extracellular] + threonine [extracellular] -> glycine [extracellular] + Na+ [cytosol] + threonine [cytosol]
   Genes: SLC7A6
   Evidence: PMID 14770309, 14770310

262. HMR_5599
   glycine [extracellular] + Na+ [extracellular] + threonine [cytosol] -> glycine [cytosol] + Na+ [cytosol] + threonine [extracellular]
   Genes: SLC7A6 or SLC7A5
   Evidence: PMID 14770309, 14770310

263. HMR_5797
   glycine [cytosol] + homoserine [extracellular] + Na+ [extracellular] -> glycine [extracellular] + homoserine [cytosol] + Na+ [cytosol]
   Genes: SLC7A6
   Evidence: PMID 14770309, 14770310

264. HMR_5600
   glycine [extracellular] + homoserine [cytosol] + Na+ [extracellular] -> glycine [cytosol] + homoserine [extracellular] + Na+ [cytosol]
   Genes: SLC7A6 or SLC7A5
   Evidence: PMID 14770309, 14770310

265. HMR_5812
   glycine [cytosol] + isoleucine [extracellular] + Na+ [extracellular] -> glycine [extracellular] + isoleucine [cytosol] + Na+ [cytosol]
   Genes: SLC7A6
   Evidence: PMID 14770309, 14770310

266. HMR_5601
   glycine [extracellular] + isoleucine [cytosol] + Na+ [extracellular] -> glycine [cytosol] + isoleucine [extracellular] + Na+ [cytosol]
   Genes: SLC7A6 or SLC7A5
   Evidence: PMID 14770309, 14770310

267. Transport of Glycine   via Proton Symport, Reversible, Lysosomal, EC 2.7.1.31
   glycine [lysosome] + H+ [lysosome] <-> glycine [cytosol] + H+ [cytosol]
   Genes: SLC36A1
   Evidence: PMID 11390972, 11959859

268. Hydrolysis of Glycylycine for Uptake
   H2O + Glycyl-Glycine <-> 2 glycine  (cytosol)
   Genes: CNDP2
   Evidence: PMID 6993048, 4919261, 20178671, 12473676

269. Hydrolysis of Glycylsarcosine for Uptake
   H2O + Glycylsarcosine <-> glycine + sarcosine  (cytosol)
   Genes: TPP1
   Evidence: PMID 6746633, 4778946, 7171621, 3293467

270. Hydrolysis of Glycylproline
   H2O + L-Prolinylglycine <-> glycine + proline  (cytosol)
   Genes: PEPD
   Evidence: PMID 15552267

271. Hydrolysis of Glycylleucine, EC 3.4.11.2
   H2O + Glycylleucine <-> glycine + leucine  (cytosol)
   Genes: CNDP2
   Evidence: PMID 4074331, 964683

272. Hydrolysis of Prolylglycine, EC 3.4.13.18
   H2O + Glycylproline <-> glycine + proline  (cytosol)
   Genes: PEPD
   Evidence: PMID 14580160, 2317925, 18340504

273. HMR_5124
   glycine [cytosol] <-> glycine [mitochondria]

274. HMR_5087
   proline [cytosol] -> proline [extracellular]
   Genes: SLC7A2 or SLC7A5 or SLC36A1 or SLC7A1 or SLC43A1 or SLC7A7 or SLC43A2
   Evidence: PMID 12930836, 16288981, 911815, 10049700, 10574970, 11389679, 11557028, 11564694, 12824232, 14574404

275. HMR_5322
   Na+ [extracellular] + proline [extracellular] -> Na+ [cytosol] + proline [cytosol]
   Genes: SLC38A1 or SLC38A2 or SLC38A4
   Evidence: PMID 12845534, 10823827, 11452978, 15632147

276. HMR_5506
   proline [cytosol] + serine [extracellular] <-> proline [extracellular] + serine [cytosol]
   Genes: SLC7A5
   Evidence: PMID 14770309, 14770310

277. HMR_5517
   methionine [cytosol] + proline [extracellular] <-> methionine [extracellular] + proline [cytosol]
   Genes: SLC7A5
   Evidence: PMID 14770309, 14770310

278. HMR_5324
   methionine [extracellular] + Na+ [extracellular] -> methionine [cytosol] + Na+ [cytosol]
   Genes: SLC38A1 or SLC38A2 or SLC38A4 or SLC22A5 or SLC6A14
   Evidence: PMID 12845534

279. HMR_5073
   methionine [cytosol] -> methionine [extracellular]
   Genes: SLC7A2 or SLC7A5 or SLC36A1 or SLC7A1 or SLC43A1 or SLC7A7 or SLC43A2
   Evidence: PMID 12930836, 16288981, 911815, 10049700, 10574970, 11389679, 11557028, 11564694, 12824232, 14574404

280. HMR_5500
   methionine [cytosol] + serine [extracellular] <-> methionine [extracellular] + serine [cytosol]
   Genes: SLC7A5
   Evidence: PMID 14770309, 14770310

281. HMR_5512
   methionine [cytosol] + tryptophan [extracellular] <-> methionine [extracellular] + tryptophan [cytosol]
   Genes: SLC7A5
   Evidence: PMID 14770309, 14770310

282. HMR_5513
   methionine [cytosol] + phenylalanine [extracellular] <-> methionine [extracellular] + phenylalanine [cytosol]
   Genes: SLC7A5
   Evidence: PMID 14770309, 14770310

283. HMR_5514
   methionine [cytosol] + tyrosine [extracellular] <-> methionine [extracellular] + tyrosine [cytosol]
   Genes: SLC7A5
   Evidence: PMID 14770309, 14770310

284. HMR_5516
   leucine [cytosol] + methionine [extracellular] <-> leucine [extracellular] + methionine [cytosol]
   Genes: SLC7A5 and SLC3A2
   Evidence: PMID 14770309, 14770310

285. HMR_5085
   leucine [cytosol] <-> leucine [extracellular]
   Genes: SLC7A2 or SLC7A5 or SLC36A1 or SLC7A1 or SLC43A1 or SLC7A7 or SLC43A2
   Evidence: PMID 12930836, 16288981, 911815, 10049700, 10574970, 11389679, 11557028, 11564694, 12824232, 14574404

286. HMR_5315
   leucine [extracellular] + Na+ [extracellular] -> leucine [cytosol] + Na+ [cytosol]
   Genes: SLC7A2 or SLC38A1 or SLC38A2 or SLC38A4 or SLC7A1 or SLC3A2 or SLC6A14
   Evidence: PMID 12930836, 17322374

287. HMR_5505
   leucine [cytosol] + serine [extracellular] <-> leucine [extracellular] + serine [cytosol]
   Genes: SLC7A5
   Evidence: PMID 14770309, 14770310

288. HMR_5526
   leucine [cytosol] + tryptophan [extracellular] <-> leucine [extracellular] + tryptophan [cytosol]
   Genes: SLC7A5
   Evidence: PMID 14770309, 14770310

289. HMR_5535
   leucine [cytosol] + phenylalanine [extracellular] <-> leucine [extracellular] + phenylalanine [cytosol]
   Genes: SLC7A5 or ABCA1
   Evidence: PMID 14770309, 14770310

290. HMR_5543
   leucine [cytosol] + tyrosine [extracellular] <-> leucine [extracellular] + tyrosine [cytosol]
   Genes: SLC7A5
   Evidence: PMID 14770309, 14770310

291. HMR_5557
   leucine [cytosol] + proline [extracellular] <-> leucine [extracellular] + proline [cytosol]
   Genes: SLC7A5
   Evidence: PMID 14770309, 14770310

292. HMR_5559
   leucine [cytosol] + valine [extracellular] <-> leucine [extracellular] + valine [cytosol]
   Genes: SLC7A5
   Evidence: PMID 14770309, 14770310

293. HMR_5560
   leucine [cytosol] + threonine [extracellular] <-> leucine [extracellular] + threonine [cytosol]
   Genes: SLC7A5
   Evidence: PMID 14770309, 14770310

294. HMR_5561
   homoserine [cytosol] + leucine [extracellular] <-> homoserine [extracellular] + leucine [cytosol]
   Genes: SLC7A5
   Evidence: PMID 14770309, 14770310

295. HMR_5441
   homoserine [cytosol] <-> homoserine [extracellular]
   Genes: SLC43A1
   Evidence: PMID 12930836, 16288981, 911815, 10049700, 10574970, 11389679, 11557028, 11564694, 12824232, 14574404

296. HMR_5510
   homoserine [cytosol] + serine [extracellular] <-> homoserine [extracellular] + serine [cytosol]
   Genes: SLC7A5
   Evidence: PMID 14770309, 14770310

297. HMR_5521
   homoserine [cytosol] + methionine [extracellular] <-> homoserine [extracellular] + methionine [cytosol]
   Genes: SLC7A5
   Evidence: PMID 14770309, 14770310

298. HMR_5531
   homoserine [cytosol] + tryptophan [extracellular] <-> homoserine [extracellular] + tryptophan [cytosol]
   Genes: SLC7A5 or ABCA1
   Evidence: PMID 14770309, 14770310

299. HMR_5540
   homoserine [cytosol] + phenylalanine [extracellular] <-> homoserine [extracellular] + phenylalanine [cytosol]
   Genes: SLC7A5 or ABCA1
   Evidence: PMID 14770309, 14770310

300. HMR_5548
   homoserine [cytosol] + tyrosine [extracellular] <-> homoserine [extracellular] + tyrosine [cytosol]
   Genes: SLC7A5
   Evidence: PMID 14770309, 14770310

301. HMR_5566
   homoserine [cytosol] + proline [extracellular] <-> homoserine [extracellular] + proline [cytosol]
   Genes: SLC7A5
   Evidence: PMID 14770309, 14770310

302. HMR_5573
   homoserine [cytosol] + valine [extracellular] <-> homoserine [extracellular] + valine [cytosol]
   Genes: SLC7A5
   Evidence: PMID 14770309, 14770310

303. HMR_5575
   homoserine [cytosol] + threonine [extracellular] <-> homoserine [extracellular] + threonine [cytosol]
   Genes: SLC7A5
   Evidence: PMID 14770309, 14770310

304. HMR_5577
   homoserine [cytosol] + isoleucine [extracellular] <-> homoserine [extracellular] + isoleucine [cytosol]
   Genes: SLC7A5
   Evidence: PMID 14770309, 14770310

305. HMR_5799
   glutamine [cytosol] + homoserine [extracellular] + Na+ [extracellular] -> glutamine [extracellular] + homoserine [cytosol] + Na+ [cytosol]
   Genes: SLC7A6
   Evidence: PMID 14770309, 14770310

306. HMR_5625
   glutamine [extracellular] + leucine [cytosol] + Na+ [extracellular] -> glutamine [cytosol] + leucine [extracellular] + Na+ [cytosol]
   Genes: SLC7A6 or SLC7A5
   Evidence: PMID 14770309, 14770310

307. HMR_5724
   glutamine [cytosol] + leucine [extracellular] + Na+ [extracellular] -> glutamine [extracellular] + leucine [cytosol] + Na+ [cytosol]
   Genes: SLC7A6
   Evidence: PMID 14770309, 14770310

308. HMR_5626
   glutamine [extracellular] + Na+ [extracellular] + proline [cytosol] -> glutamine [cytosol] + Na+ [cytosol] + proline [extracellular]
   Genes: SLC7A6 or SLC7A5
   Evidence: PMID 14770309, 14770310

309. HMR_5739
   glutamine [cytosol] + Na+ [extracellular] + proline [extracellular] -> glutamine [extracellular] + Na+ [cytosol] + proline [cytosol]
   Genes: SLC7A6
   Evidence: PMID 14770309, 14770310

310. HMR_5628
   glutamine [extracellular] + Na+ [extracellular] + valine [cytosol] -> glutamine [cytosol] + Na+ [cytosol] + valine [extracellular]
   Genes: SLC7A6 or SLC7A5
   Evidence: PMID 14770309, 14770310

311. HMR_5769
   glutamine [cytosol] + Na+ [extracellular] + valine [extracellular] -> glutamine [extracellular] + Na+ [cytosol] + valine [cytosol]
   Genes: SLC7A6
   Evidence: PMID 14770309, 14770310

312. HMR_5629
   glutamine [extracellular] + Na+ [extracellular] + threonine [cytosol] -> glutamine [cytosol] + Na+ [cytosol] + threonine [extracellular]
   Genes: SLC7A6 or SLC1A5
   Evidence: PMID 14770309, 14770310

313. HMR_5784
   glutamine [cytosol] + Na+ [extracellular] + threonine [extracellular] -> glutamine [extracellular] + Na+ [cytosol] + threonine [cytosol]
   Genes: SLC7A6 or SLC1A5
   Evidence: PMID 14770309, 14770310

314. HMR_5630
   glutamine [extracellular] + homoserine [cytosol] + Na+ [extracellular] -> glutamine [cytosol] + homoserine [extracellular] + Na+ [cytosol]
   Genes: SLC7A6 or SLC7A5
   Evidence: PMID 14770309, 14770310

315. HMR_5814
   glutamine [cytosol] + isoleucine [extracellular] + Na+ [extracellular] -> glutamine [extracellular] + isoleucine [cytosol] + Na+ [cytosol]
   Genes: SLC7A6
   Evidence: PMID 14770309, 14770310

316. HMR_5631
   glutamine [extracellular] + isoleucine [cytosol] + Na+ [extracellular] -> glutamine [cytosol] + isoleucine [extracellular] + Na+ [cytosol]
   Genes: SLC7A6 or SLC7A5
   Evidence: PMID 14770309, 14770310

317. HMR_5092
   isoleucine [cytosol] <-> isoleucine [extracellular]
   Genes: SLC7A2 or SLC7A5 or SLC36A1 or SLC7A1 or SLC43A1 or SLC7A7 or SLC43A2
   Evidence: PMID 12930836, 16288981, 911815, 10049700, 10574970, 11389679, 11557028, 11564694, 12824232, 14574404

318. HMR_5511
   isoleucine [cytosol] + serine [extracellular] <-> isoleucine [extracellular] + serine [cytosol]
   Genes: SLC7A5
   Evidence: PMID 14770309, 14770310

319. HMR_5522
   isoleucine [cytosol] + methionine [extracellular] <-> isoleucine [extracellular] + methionine [cytosol]
   Genes: SLC7A5
   Evidence: PMID 14770309, 14770310

320. HMR_5532
   isoleucine [cytosol] + tryptophan [extracellular] <-> isoleucine [extracellular] + tryptophan [cytosol]
   Genes: SLC7A5 or ABCA1
   Evidence: PMID 14770309, 14770310

321. HMR_5541
   isoleucine [cytosol] + phenylalanine [extracellular] <-> isoleucine [extracellular] + phenylalanine [cytosol]
   Genes: SLC7A5 or ABCA1
   Evidence: PMID 14770309, 14770310

322. HMR_5549
   isoleucine [cytosol] + tyrosine [extracellular] <-> isoleucine [extracellular] + tyrosine [cytosol]
   Genes: SLC7A5
   Evidence: PMID 14770309, 14770310

323. HMR_5562
   isoleucine [cytosol] + leucine [extracellular] <-> isoleucine [extracellular] + leucine [cytosol]
   Genes: SLC7A5
   Evidence: PMID 14770309, 14770310

324. HMR_5567
   isoleucine [cytosol] + proline [extracellular] <-> isoleucine [extracellular] + proline [cytosol]
   Genes: SLC7A5
   Evidence: PMID 14770309, 14770310

325. HMR_5574
   isoleucine [cytosol] + valine [extracellular] <-> isoleucine [extracellular] + valine [cytosol]
   Genes: SLC7A5
   Evidence: PMID 14770309, 14770310

326. HMR_5576
   isoleucine [cytosol] + threonine [extracellular] <-> isoleucine [extracellular] + threonine [cytosol]
   Genes: SLC7A5
   Evidence: PMID 14770309, 14770310

327. HMR_5815
   isoleucine [extracellular] + Na+ [extracellular] + serine [cytosol] -> isoleucine [cytosol] + Na+ [cytosol] + serine [extracellular]
   Genes: SLC7A6
   Evidence: PMID 14770309, 14770310

328. HMR_5646
   isoleucine [cytosol] + Na+ [extracellular] + serine [extracellular] -> isoleucine [extracellular] + Na+ [cytosol] + serine [cytosol]
   Genes: SLC7A6 or SLC7A5
   Evidence: PMID 14770309, 14770310

329. HMR_5816
   isoleucine [extracellular] + methionine [cytosol] + Na+ [extracellular] -> isoleucine [cytosol] + methionine [extracellular] + Na+ [cytosol]
   Genes: SLC7A6
   Evidence: PMID 14770309, 14770310

330. HMR_5661
   isoleucine [cytosol] + methionine [extracellular] + Na+ [extracellular] -> isoleucine [extracellular] + methionine [cytosol] + Na+ [cytosol]
   Genes: SLC7A6 or SLC7A5
   Evidence: PMID 14770309, 14770310

331. HMR_5817
   isoleucine [extracellular] + Na+ [extracellular] + tryptophan [cytosol] -> isoleucine [cytosol] + Na+ [cytosol] + tryptophan [extracellular]
   Genes: SLC7A6
   Evidence: PMID 14770309, 14770310

332. HMR_5676
   isoleucine [cytosol] + Na+ [extracellular] + tryptophan [extracellular] -> isoleucine [extracellular] + Na+ [cytosol] + tryptophan [cytosol]
   Genes: SLC7A6 or SLC7A5
   Evidence: PMID 14770309, 14770310

333. HMR_5818
   isoleucine [extracellular] + Na+ [extracellular] + phenylalanine [cytosol] -> isoleucine [cytosol] + Na+ [cytosol] + phenylalanine [extracellular]
   Genes: SLC7A6
   Evidence: PMID 14770309, 14770310

334. HMR_5691
   isoleucine [cytosol] + Na+ [extracellular] + phenylalanine [extracellular] -> isoleucine [extracellular] + Na+ [cytosol] + phenylalanine [cytosol]
   Genes: SLC7A6
   Evidence: PMID 14770309, 14770310

335. HMR_5819
   isoleucine [extracellular] + Na+ [extracellular] + tyrosine [cytosol] -> isoleucine [cytosol] + Na+ [cytosol] + tyrosine [extracellular]
   Genes: SLC7A6
   Evidence: PMID 14770309, 14770310

336. HMR_5706
   isoleucine [cytosol] + Na+ [extracellular] + tyrosine [extracellular] -> isoleucine [extracellular] + Na+ [cytosol] + tyrosine [cytosol]
   Genes: SLC7A6
   Evidence: PMID 14770309, 14770310

337. HMR_5821
   isoleucine [extracellular] + leucine [cytosol] + Na+ [extracellular] -> isoleucine [cytosol] + leucine [extracellular] + Na+ [cytosol]
   Genes: SLC7A6
   Evidence: PMID 14770309, 14770310

338. HMR_5736
   isoleucine [cytosol] + leucine [extracellular] + Na+ [extracellular] -> isoleucine [extracellular] + leucine [cytosol] + Na+ [cytosol]
   Genes: SLC7A6
   Evidence: PMID 14770309, 14770310

339. HMR_5822
   isoleucine [extracellular] + Na+ [extracellular] + proline [cytosol] -> isoleucine [cytosol] + Na+ [cytosol] + proline [extracellular]
   Genes: SLC7A6
   Evidence: PMID 14770309, 14770310

340. HMR_5751
   isoleucine [cytosol] + Na+ [extracellular] + proline [extracellular] -> isoleucine [extracellular] + Na+ [cytosol] + proline [cytosol]
   Genes: SLC7A6
   Evidence: PMID 14770309, 14770310

341. HMR_5824
   isoleucine [extracellular] + Na+ [extracellular] + valine [cytosol] -> isoleucine [cytosol] + Na+ [cytosol] + valine [extracellular]
   Genes: SLC7A6
   Evidence: PMID 14770309, 14770310

342. HMR_5781
   isoleucine [cytosol] + Na+ [extracellular] + valine [extracellular] -> isoleucine [extracellular] + Na+ [cytosol] + valine [cytosol]
   Genes: SLC7A6
   Evidence: PMID 14770309, 14770310

343. HMR_5825
   isoleucine [extracellular] + Na+ [extracellular] + threonine [cytosol] -> isoleucine [cytosol] + Na+ [cytosol] + threonine [extracellular]
   Genes: SLC7A6
   Evidence: PMID 14770309, 14770310

344. HMR_5796
   isoleucine [cytosol] + Na+ [extracellular] + threonine [extracellular] -> isoleucine [extracellular] + Na+ [cytosol] + threonine [cytosol]
   Genes: SLC7A6
   Evidence: PMID 14770309, 14770310

345. HMR_5826
   homoserine [cytosol] + isoleucine [extracellular] + Na+ [extracellular] -> homoserine [extracellular] + isoleucine [cytosol] + Na+ [cytosol]
   Genes: SLC7A6
   Evidence: PMID 14770309, 14770310